Arabidopsis_CoreModel (ankueken/SCC): tyrosine synthesis
Organism: Arabidopsis thaliana
3 reactions and 1 gene.

reaction | equation | compartment | EC | gene rule | PMID
AGN dehydrogenase_k1 | NADP+ [chloroplast] + Arogenate [chloroplast] + Enzyme_GPR_95 → Enzyme_GPR_95_complex | several | 1.3.1.78 | AT1G15710 | -
AGN dehydrogenase_k1 | Enzyme_GPR_95_complex → NADP+ [chloroplast] + Arogenate [chloroplast] + Enzyme_GPR_95 | several | 1.3.1.78 | AT1G15710 | -
AGN dehydrogenase_k2 | Enzyme_GPR_95_complex → NADPH [chloroplast] + CO2, carbon dioxide [chloroplast] + Tyrosine [chloroplast] + Enzyme_GPR_95 | several | 1.3.1.78 | AT1G15710 | -